# Cardiolipin Biosynthesis CL(10:0/14:1(11Z)/22:1(9Z)/26:1(9Z)) (SMP0003696, PW004494)

Organism: Saccharomyces cerevisiae
Category: Metabolite Pathway / Metabolic

## Summary
The biosynthesis of cardiolipin (CL) begins in the endoplasmic reticulum. Glycerone phosphate interacts with an NADPH resulting in the release of NADP and glycerol 3-phosphate. Glycerol 3-phosphate reacts with glycerol-3-phosphate O-acyltransferase resulting in the release of 1-acyl-sn-glycerol 3-phosphate (lysophosphatidic acid or LysoPA). The resulting compound reacts with an acyl-CoA via lysophosphatidate acyltransferase, resulting in the release of a phosphatidic acid (PA or 1,2-diacyl-sn-glycerol 3-phosphate). Phosphatidic acid is transported to the mitochondrial outer membrane. Once in, it gets transported into the mitochondrial inner membrane. The phosphatidic acid reacts with cytidine triphosphate through a phosphatidate cytidyltransferase resulting in the release of a CDP-diacylglycerol (CDP-DG). The resulting compound reacts with a glycerol 3-phosphate through a CDP-diacylglycerol-glycerol-3-phosphate 3-phosphatidyltransferase resulting in the release of cytidine monophosphate and phosphatidylglycerophosphate (PGP). PGP reacts with phosphatidylglycerophosphatase GEP4 resulting in the release of phosphatidylglycerol (PG). PG reacts with a CDP-DG through a cardiolipin synthase resulting in the release of CL and cytidine monophosphate. Cardiolipin remodelling begins with the removal of an acyl chain to form 1-monolysocardiolipin (1-MLCL) via the lipase Cld1p. This is followed by the enzyme Taz1p transferring an acyl chain from a phospholipid (e.g. phosphatidylcholine) to reform cardiolipin.

## Proteins
Glycerol-3-phosphate O-acyltransferase 2 (GPT2, P36148); Glycerol-3-phosphate O-acyltransferase 1 (SCT1, P32784); acyl-CoA:lyso-phospholipid acyltransferase (ALE1, Q08548); Probable 1-acyl-sn-glycerol-3-phosphate acyltransferase (SLC1, P33333); Lipase 4 (TGL4, P36165); Lysophosphatidic acid:oleoyl-CoA acyltransferase 1 (LOA1, Q06508); Lipase 5 (TGL5, Q12043); CDP-diacylglycerol--glycerol-3-phosphate 3-phosphatidyltransferase (PGS1, P25578); Phosphatidate cytidylyltransferase, mitochondrial (TAM41, P53230); Phosphatidylglycerophosphatase GEP4, mitochondrial (GEP4, P38812); Protein UPS1, mitochondrial (UPS1, Q05776); Mitochondrial distribution and morphology protein 34 (MDM34, P53083); Phosphatidate cytidylyltransferase (CDS1, P38221); Mitochondrial distribution and morphology protein 35 (MDM35, O60200); Maintenance of mitochondrial morphology protein 1 (MMM1, P41800); Mitochondrial distribution and morphology protein 10 (MDM10, P18409); Mitochondrial distribution and morphology protein 12 (MDM12, Q92328); Cardiolipin synthase (CMP-forming) (CRD1, Q07560); lipase Cldp1 (CENPK1137D_3078, N1P9W4); transacylase Taz1p (CENPK1137D_1833, N1NWI7)

## Metabolites
(2E)-Hexadecenoyl-CoA; 1-MLCL(0:0/16:0/16:0/16:0); 1-palmitoylglycerol 3-phosphate; 2-MLCL(16:0/16:0/16:0/0:0); CDP-DG(10:0/14:1(11Z)); CDP-DG(22:1(9Z)/26:1(9Z)); CL(10:0/14:1(11Z)/22:1(9Z)/26:1(9Z)); Coenzyme A; Cytidine monophosphate; Cytidine triphosphate; Glycerol 3-phosphate; Glycerone phosphate; Hydrogen Ion; NADP; NADPH; PA(10:0/14:1(11Z)); PG(16:0/16:0); PGP(16:0/16:0); Palmityl-CoA; Phosphate; Pyrophosphate; Water

## Steps
1. Hydrogen Ion + Glycerone phosphate + NADPH => NADP + Glycerol 3-phosphate
2. (2E)-Hexadecenoyl-CoA + Glycerol 3-phosphate => Coenzyme A + 1-palmitoylglycerol 3-phosphate; enzyme: Glycerol-3-phosphate O-acyltransferase (GPT2, SCT1)
3. Palmityl-CoA + 1-palmitoylglycerol 3-phosphate => Coenzyme A + PA(10:0/14:1(11Z)); enzyme: oleoyl-CoA: lysophosphatidate acyltransferase (LOA1, ALE1, TGL4, SLC1, TGL5)
4. Transport: PA(10:0/14:1(11Z)) [Endoplasmic Reticulum] => PA(10:0/14:1(11Z)) [Mitochondrial Outer Membrane]; transporter: ERMES COMPLEX (MMM1, MDM12, MDM10, MDM34)
5. Transport: PA(10:0/14:1(11Z)) [Mitochondrial Outer Membrane] => PA(10:0/14:1(11Z)) [Inner Membrane]; transporter: Ups1/Mdm35p heterodimer (UPS1, MDM35)
6. Cytidine triphosphate + Hydrogen Ion + PA(10:0/14:1(11Z)) => CDP-DG(10:0/14:1(11Z)) + Pyrophosphate; enzyme: Phosphatidate cytidylyltransferase (CDS1, TAM41); EC 2.7.7.41
7. CDP-DG(10:0/14:1(11Z)) + Glycerol 3-phosphate => Cytidine monophosphate + PGP(16:0/16:0) + Hydrogen Ion; enzyme: CDP-diacylglycerol--glycerol-3-phosphate 3-phosphatidyltransferase (PGS1); EC 2.7.8.5
8. Water + PGP(16:0/16:0) => PG(16:0/16:0) + Phosphate; enzyme: Phosphatidylglycerophosphatase GEP4, mitochondrial (GEP4); EC 3.1.3.27
9. PG(16:0/16:0) + CDP-DG(22:1(9Z)/26:1(9Z)) => Cytidine monophosphate + Hydrogen Ion + CL(10:0/14:1(11Z)/22:1(9Z)/26:1(9Z)); enzyme: Cardiolipin synthase (CMP-forming) (CRD1); EC 2.7.8.41
10. CL(10:0/14:1(11Z)/22:1(9Z)/26:1(9Z)) => CL(10:0/14:1(11Z)/22:1(9Z)/26:1(9Z)) (the change is not specified)
11. CL(10:0/14:1(11Z)/22:1(9Z)/26:1(9Z)) => 1-MLCL(0:0/16:0/16:0/16:0); enzyme: lipase Cldp1 (CENPK1137D_3078)
12. 1-MLCL(0:0/16:0/16:0/16:0) => 2-MLCL(16:0/16:0/16:0/0:0)
13. 2-MLCL(16:0/16:0/16:0/0:0) => 2-MLCL(16:0/16:0/16:0/0:0) (the change is not specified)
14. 2-MLCL(16:0/16:0/16:0/0:0) => CL(10:0/14:1(11Z)/22:1(9Z)/26:1(9Z)); enzyme: transacylase Taz1p (CENPK1137D_1833)

## References
PMID 8196651, PMID 7961476, PMID 15210723, PMID 7476212, PMID 8789261, PMID 9169874, PMID 11544256, PMID 8196765, PMID 24374639, PMID 7608137, PMID 1332308, PMID 8972579, PMID 8203164